blankName (saracardoso/Metabolic_Models): Galactose metabolism
Organism: Homo sapiens
21 reactions and 29 genes.

1. MAR04130, EC 2.7.1.6
   ATP + galactose => ADP + alpha-D-galactose-1-phosphate + H+  (cytosol)
   Genes: GALK1 or GALK2

2. MAR04131, EC 2.7.7.12
   glucose-1-phosphate + UDP-galactose <=> alpha-D-galactose-1-phosphate + UDP-glucose  (cytosol)
   Genes: GALT

3. MAR08767, EC 2.7.7.12
   alpha-D-galactose-1-phosphate + H+ + UTP => PPi + UDP-galactose  (cytosol)
   Genes: GALT Closed in the default model.

4. MAR04128, EC 5.1.3.2
   UDP-galactose => UDP-glucose  (cytosol)
   Genes: GALE
   Evidence: PMID 191453, 845161 Closed in the default model.

5. MAR04132, EC 2.7.7.12
   galactose-1-phosphate + UDP-glucose => glucose-1-phosphate + UDP-galactose  (cytosol)
   Genes: GALT
   Evidence: PMID 10993714 Closed in the default model.

6. MAR03944, EC 2.7.7.9
   glucose-1-phosphate + H+ + UTP => PPi + UDP-glucose  (cytosol)
   Genes: UGP2
   Evidence: PMID 223665, 4433565, 4436332, 6318818, 6320876, 8612650

7. MAR04303, EC 3.2.1.10, 3.2.1.20, 3.2.1.48
   H2O + sucrose => fructose + glucose  (extracellular)
   Genes: SI or GAA or GANC or MGAM
   Evidence: PMID 12055199

8. MAR04832, EC 3.2.1.23
   3-keto-beta-D-galactose + glucose => 3-ketolactose + H2O  (extracellular)
   Genes: LCT and GLB1L and GLB1 and TMPPE
   Evidence: PMID 3109378 Closed in the default model.

9. MAR04831, EC 1.1.99.13
   lactose + NAD+ <=> 3-ketolactose + H+ + NADH  (extracellular)

10. MAR04414, EC 2.7.1.6
   ATP + galactose => ADP + galactose-1-phosphate + H+  (cytosol)
   Genes: GALK1 or GALK2 or FAM227B
   Evidence: PMID 8908517 Closed in the default model.

11. MAR04415, EC 3.2.1.23, 3.2.1.108
   H2O + lactose => galactose + glucose  (extracellular)
   Genes: LCT and GLB1L and GLB1 and TMPPE
   Evidence: PMID 6786877 Closed in the default model.

12. MAR04416, EC 3.2.1.22, 3.2.1.23
   galactosylglycerol + H2O => galactose + glycerol  (extracellular)
   Genes: GLA or GLB1 or RPL36A
   Evidence: PMID 3569296 Closed in the default model.

13. MAR07674, EC 2.4.1.22
   glucose + UDP-galactose => H+ + lactose + UDP  (Golgi apparatus)
   Genes: B4GALT1 or B4GALT2 or LALBA Closed in the default model.

14. MAR08761, EC 2.7.1.3
   ATP + D-tagatose => ADP + D-tagatose-6-phosphate + H+  (cytosol)
   Genes: KHK Closed in the default model.

15. MAR04775, EC 2.7.1.11
   D-tagatose-6-phosphate + ITP => H+ + IDP + tagatose-1,6-bisphosphate  (cytosol)
   Genes: PFKP or PFKL or PFKM
   Evidence: PMID 131802, 1810251 Closed in the default model.

16. MAR04774, EC 2.7.1.11
   CDP + H+ + tagatose-1,6-bisphosphate => CTP + D-tagatose-6-phosphate  (cytosol)
   Genes: PFKP or PFKL or PFKM
   Evidence: PMID 131802, 1810251, 193556, 2987258, 6091737 Closed in the default model.

17. MAR08762, EC 4.1.2.13
   D-tagatose-6-phosphate => DHAP + glyceraldehyde  (cytosol)
   Genes: ALDOC or ALDOB or ALDOA or LOC112694756 Closed in the default model.

18. MAR08764, EC 3.2.1.108
   H2O + lactose => galactose + glucose  (lysosome)
   Genes: LCT Closed in the default model.

19. MAR08766, EC 1.1.1.21
   galactose + H+ + NADPH <=> galactitol + NADP+  (cytosol)
   Genes: AKR1B1 or AKR1B10

20. Ketohexokinase (D-Tagatose) (MAR01472), EC 2.7.1.3
   ATP + D-tagatose => ADP + H+ + D-Tagatose 1-Phosphate  (cytosol)
   Genes: KHK
   Evidence: PMID 2996495, 6284103, 6298387 Closed in the default model.

21. D-Tagatose 1-Phosphate D-Glyceraldehyde-3-Phosphate-Lyase (MAR01038), EC 4.1.2.13
   D-Tagatose 1-Phosphate => DHAP + glyceraldehyde  (cytosol)
   Genes: ALDOB
   Evidence: PMID 2996495, 6284103, 6298387 Closed in the default model.

Genes: UGP2, GALE, GALK1, GALK2, GALT, SI, GAA, GANC, MGAM, FAM227B, LCT, GLB1L, GLB1, TMPPE, GLA, RPL36A, PFKP, PFKL, PFKM, B4GALT1, B4GALT2, LALBA, KHK, ALDOC, ALDOB, ALDOA, LOC112694756, AKR1B1, AKR1B10